Sulfur metabolism in Cutibacterium acnes HL096PA3
Subsystem of AGORA2 Cutibacterium acnes HL096PA3, a genome-scale metabolic model of Cutibacterium acnes HL096PA3, version 2.01. It holds 6 reactions and 9 genes.

- S-Alkyl-L-cysteine S-oxide ⇌ 2-aminoacrylic acid + Alkyl sulfenate in the cytosol. S-Alkyl-L-cysteine S-oxide alkyl-sulfenate-lyase, encoded by WP_002519144.1.
- 2 Aryl thiol + Hydroperoxide ⇌ H2O + alcohol + Oxidized thiol-containing reductant (R-S-S-R) in the cytosol. thiol-containing-reductant:hydroperoxide oxidoreductase, encoded by WP_002516758.1 or WP_002515818.1 or WP_002514430.1.
- Acetoacetate + Coenzyme M + NADP+ ⇌ CO2 + NADPH + 2-(2-Oxopropylthio)ethanesulfonate in the cytosol. 2-mercaptoethanesulfonate,acetoacetate:NADP+ oxidoreductase, encoded by WP_002515813.1.
- H2O + S-Methyl-3-phospho-1-thio-D-glycerate ⇌ H+ + S-Methyl-1-thio-D-glycerate + phosphate in the cytosol. S-Methyl-3-phospho-1-thio-D-glycerate phosphohydrolase, encoded by HMPREF9337_RS00620.
- H+ + NADPH + Oxidized thioredoxin ⇌ NADP+ + Reduced thioredoxin in the cytosol. Thioredoxin reductase (EC 1.8.1.9), encoded by HMPREF9337_RS00555.
- 2 Reduced glutathione + thiosulfate(2-) ⇌ Oxidized glutathione + Hydrogen sulfide + Sulfite in the cytosol. Thiosulfate thiol sulfurtransferase, encoded by WP_002516976.1 or HMPREF9337_RS04785.